quercetin_model (AndrasHartmann/OptPipe), a genome-scale metabolic model of an organism or community that the file does not name: subsystems with one or two reactions

1. HCO3 equilibration reaction, EC 4.2.1.1
   H2O + CO2 <=> H+ + Bicarbonate  (cytoplasm)
   Genes: b0339 or b0126
2. mt
   ATP C10H12N5O13P3 + H2O => 3 H+ + ADP C10H12N5O10P2 + Phosphate  (cytoplasm)
   Genes: maintenance
Subsystem: Unassigned

1. glxK
   ATP C10H12N5O13P3 + glyc_R <=> H+ + ADP C10H12N5O10P2 + 3-Phospho-D-glycerate  (cytoplasm)
   Genes: glxK Closed in the default model.
Subsystem: Glyoxylate Metabolism

1. cadA
   acn <=> CO2 + itn  (cytoplasm)
   Genes: cadA Closed in the default model.
Subsystem: Organic acid

1. leakage
   H+ [cytoplasm] => H+ [extracellular] Closed in the default model.
Subsystem: Leakage

1. slipe
   H+ [extracellular] => H+ [cytoplasm] Closed in the default model.
Subsystem: slipe